# Nucleotide metabolism - Prescottella equi
KEGG pathway req01232
Organism: Prescottella equi (Prokaryotes > Bacteria > Actinomycetota > Prescottella)
Genes are placed on KEGG's reference pathway by orthology. The organism may not use every step.
Class: Pathway map

Deoxyribonucleotide biosynthesis, ADP/GDP/CDP/UDP => dATP/dGTP/dCTP/dUTP (module M00053, complete in this genome)
Step 1: ADP => dADP. dADP + Thioredoxin disulfide + H2O <=> Thioredoxin + ADP (R02017, EC 1.17.4.1). Catalysed by ribonucleoside-diphosphate reductase alpha chain: nrdE (REQ_31950); ribonucleoside-diphosphate reductase beta chain: nrdF (REQ_01470), nrdF (REQ_31940), nrdB (REQ_32860).
Step 2: dADP <=> dATP. ATP + dADP <=> ADP + dATP (R01137, EC 2.7.4.6). Catalysed by nucleoside-diphosphate kinase: ndkA (REQ_29870).
Step 3: New starting compound: GDP => dGDP. dGDP + Thioredoxin disulfide + H2O <=> GDP + Thioredoxin (R02019, EC 1.17.4.1). Catalysed by ribonucleoside-diphosphate reductase alpha chain: nrdE; ribonucleoside-diphosphate reductase beta chain: nrdF, nrdB.
Step 4: dGDP <=> dGTP. ATP + dGDP <=> ADP + dGTP (R01857, EC 2.7.4.6). Catalysed by nucleoside-diphosphate kinase: ndkA.
Step 5: New starting compound: CDP => dCDP. dCDP + Thioredoxin disulfide + H2O <=> Thioredoxin + CDP (R02024, EC 1.17.4.1). Catalysed by ribonucleoside-diphosphate reductase alpha chain: nrdE; ribonucleoside-diphosphate reductase beta chain: nrdF, nrdB.
Step 6: dCDP <=> dCTP. ATP + dCDP <=> ADP + dCTP (R02326, EC 2.7.4.6). Catalysed by nucleoside-diphosphate kinase: ndkA.
Step 7: New starting compound: UDP <=> dUDP. dUDP + Thioredoxin disulfide + H2O <=> Thioredoxin + UDP (R02018, EC 1.17.4.1). Catalysed by ribonucleoside-diphosphate reductase alpha chain: nrdE; ribonucleoside-diphosphate reductase beta chain: nrdF, nrdB.
Step 8: dUDP <=> dUTP. ATP + dUDP <=> ADP + dUTP (R02331, EC 2.7.4.6). Catalysed by nucleoside-diphosphate kinase: ndkA.

Pyrimidine deoxyribonucleotide biosynthesis, UDP => dTTP (module M00938, complete in this genome)
Step 1: UDP <=> dUDP. Reaction R02018 (nrdE, nrdF, nrdB), as in step 7 of module M00053.
Step 2: dUDP <=> dUTP. Reaction R02331 (ndkA), as in step 8 of module M00053.
Step 3: dUTP => dUMP. dUTP + H2O <=> dUMP + Diphosphate (R02100, EC 3.6.1.23). Catalysed by dUTP diphosphatase: REQ_20330.
Step 4: dUMP => dTMP. dUMP + 5,10-Methylenetetrahydrofolate <=> Dihydrofolate + dTMP (R02101, EC 2.1.1.45). Catalysed by thymidylate synthase: thyA (REQ_11080). Alternatively: 5,10-Methylenetetrahydrofolate + dUMP + NADPH + H+ <=> Tetrahydrofolate + dTMP + NADP+ (R06613, EC 2.1.1.148). Catalysed by thymidylate synthase (FAD): thyX (REQ_19410).
Step 5: dTMP => dTDP. ATP + dTMP <=> ADP + dTDP (R02094, EC 2.7.4.9). Catalysed by dTMP kinase: REQ_33370.
Step 6: dTDP <=> dTTP. ATP + dTDP <=> ADP + dTTP (R02093, EC 2.7.4.6). Catalysed by nucleoside-diphosphate kinase: ndkA.

Guanine ribonucleotide biosynthesis, IMP => GDP,GTP (module M00050, complete in this genome)
Step 1: IMP => Xanthosine 5'-phosphate. IMP + NAD+ + H2O <=> Xanthosine 5'-phosphate + NADH + H+ (R01130, EC 1.1.1.205). Catalysed by IMP dehydrogenase: REQ_34920, guaB (REQ_34930).
Step 2: Xanthosine 5'-phosphate => GMP. ATP + Xanthosine 5'-phosphate + Ammonia <=> AMP + Diphosphate + GMP (R01230, EC 6.3.5.2). Catalysed by GMP synthase (glutamine-hydrolysing): REQ_34900. Alternatively: ATP + Xanthosine 5'-phosphate + L-Glutamine + H2O <=> AMP + Diphosphate + GMP + L-Glutamate (R01231, EC 6.3.5.2). Catalysed by GMP synthase (glutamine-hydrolysing): REQ_34900.
Step 3: GMP <=> GDP. ATP + GMP <=> ADP + GDP (R00332, EC 2.7.4.8). Catalysed by guanylate kinase: gmK (REQ_21710).
Step 4: GDP <=> GTP. ATP + GDP <=> ADP + GTP (R00330, EC 2.7.4.6). Catalysed by nucleoside-diphosphate kinase: ndkA.

Pyrimidine ribonucleotide biosynthesis, UMP => UDP/UTP,CDP/CTP (module M00052, complete in this genome)
Step 1: UMP <=> UDP. ATP + UMP <=> ADP + UDP (R00158, EC 2.7.4.22). Catalysed by uridylate kinase: pyrH (REQ_18210).
Step 2: UDP <=> UTP. ATP + UDP <=> ADP + UTP (R00156, EC 2.7.4.6). Catalysed by nucleoside-diphosphate kinase: ndkA.
Step 3: UTP => CTP. ATP + UTP + Ammonia <=> ADP + Orthophosphate + CTP (R00571, EC 6.3.4.2). Catalysed by CTP synthase: pyrG (REQ_24670). Alternatively: ATP + UTP + L-Glutamine + H2O <=> ADP + Orthophosphate + CTP + L-Glutamate (R00573, EC 6.3.4.2). Catalysed by CTP synthase: pyrG.
Step 4: CTP <=> CDP. ATP + CDP <=> ADP + CTP (R00570, EC 2.7.4.6). Catalysed by nucleoside-diphosphate kinase: ndkA.

Adenine ribonucleotide degradation, AMP => Urate (module M00958, complete in this genome)
Step 1: AMP => IMP. Reaction R00181. No gene is listed for this step.
Step 2: IMP => Inosine. IMP + H2O <=> Inosine + Orthophosphate (R01126, EC 3.1.3.5). Catalysed by 5'-nucleotidase: REQ_02610; 5'-nucleotidase: nagA (REQ_39260).
Step 3: From the substrate of step 1: AMP => Adenosine. AMP + H2O <=> Adenosine + Orthophosphate (R00183, EC 3.1.3.5). Catalysed by 5'-nucleotidase: REQ_02610; 5'-nucleotidase: nagA.
Step 4: Adenosine => Inosine. Adenosine + H2O <=> Inosine + Ammonia (R01560, EC 3.5.4.4). Catalysed by adenosine deaminase: add (REQ_34300); purine-nucleoside/S-methyl-5'-thioadenosine phosphorylase / adenosine deaminase: REQ_27750.
Step 5: Inosine <=> Hypoxanthine. Inosine + Orthophosphate <=> Hypoxanthine + alpha-D-Ribose 1-phosphate (R01863, EC 2.4.2.1). Catalysed by purine-nucleoside phosphorylase: REQ_34200; purine-nucleoside/S-methyl-5'-thioadenosine phosphorylase / adenosine deaminase: REQ_27750.
Step 6: Hypoxanthine => Xanthine. Hypoxanthine + NAD+ + H2O <=> Xanthine + NADH + H+ (R01768, EC 1.17.1.4). Catalysed by xanthine dehydrogenase YagR molybdenum-binding subunit: REQ_02730; xanthine dehydrogenase YagS FAD-binding subunit: REQ_02740; xanthine dehydrogenase YagT iron-sulfur-binding subunit: REQ_02750.
Step 7: Xanthine => Urate. Xanthine + NAD+ + H2O <=> Urate + NADH + H+ (R02103, EC 1.17.1.4). Catalysed by xanthine dehydrogenase YagR molybdenum-binding subunit: REQ_02730; xanthine dehydrogenase YagS FAD-binding subunit: REQ_02740; xanthine dehydrogenase YagT iron-sulfur-binding subunit: REQ_02750.

Adenine ribonucleotide biosynthesis, IMP => ADP,ATP (module M00049, complete in this genome)
Step 1: IMP => N6-(1,2-Dicarboxyethyl)-AMP. GTP + IMP + L-Aspartate <=> GDP + Orthophosphate + N6-(1,2-Dicarboxyethyl)-AMP (R01135, EC 6.3.4.4). Catalysed by adenylosuccinate synthase: purA (REQ_39590).
Step 2: N6-(1,2-Dicarboxyethyl)-AMP => AMP. N6-(1,2-Dicarboxyethyl)-AMP <=> Fumarate + AMP (R01083, EC 4.3.2.2). Catalysed by adenylosuccinate lyase: purB (REQ_07890).
Step 3: AMP <=> ADP. ATP + AMP <=> 2 ADP (R00127, EC 2.7.4.3). Catalysed by adenylate kinase: adk (REQ_35650).
Step 4: ADP <=> ATP. ATP + NDP <=> ADP + Nucleoside triphosphate (R00331, EC 2.7.4.6). Catalysed by nucleoside-diphosphate kinase: ndkA.

Guanine ribonucleotide degradation, GMP => Urate (module M00959, complete in this genome)
Step 1: GMP => Guanosine. GMP + H2O <=> Guanosine + Orthophosphate (R01227, EC 3.1.3.5). Catalysed by 5'-nucleotidase: REQ_02610; 5'-nucleotidase: nagA.
Step 2: Guanosine <=> Guanine. Guanosine + Orthophosphate <=> Guanine + alpha-D-Ribose 1-phosphate (R02147, EC 2.4.2.1). Catalysed by purine-nucleoside phosphorylase: REQ_34200; purine-nucleoside/S-methyl-5'-thioadenosine phosphorylase / adenosine deaminase: REQ_27750.
Step 3: Guanine => Xanthine. Guanine + H2O <=> Xanthine + Ammonia (R01676, EC 3.5.4.3). Catalysed by guanine deaminase: REQ_23010.
Step 4: Xanthine => Urate. Reaction R02103 (REQ_02730, REQ_02740, REQ_02750), as in step 7 of module M00958.

Further reactions
- Adenine <=> AMP. AMP + Diphosphate <=> Adenine + 5-Phospho-alpha-D-ribose 1-diphosphate (R00190, EC 2.4.2.7). Catalysed by adenine phosphoribosyltransferase: REQ_20930.
- Adenine => Hypoxanthine. Adenine + H2O <=> Hypoxanthine + Ammonia (R01244, EC 3.5.4.2). Catalysed by adenine deaminase: REQ_14870.
- Hypoxanthine => IMP. IMP + Diphosphate <=> Hypoxanthine + 5-Phospho-alpha-D-ribose 1-diphosphate (R01132, EC 2.4.2.8). Catalysed by hypoxanthine phosphoribosyltransferase: hpt (REQ_05810).
- GMP => IMP. IMP + Ammonia + NADP+ <=> GMP + NADPH + H+ (R01134, EC 1.7.1.7). Catalysed by GMP reductase: guaB1 (REQ_24270).
- dGTP => Deoxyguanosine. dGTP + H2O <=> Deoxyguanosine + Triphosphate (R01856, EC 3.1.5.1). Catalysed by dGTPase: REQ_29080.
- dGMP => Deoxyguanosine. dGMP + H2O <=> Deoxyguanosine + Orthophosphate (R01968, EC 3.1.3.5). Catalysed by 5'-nucleotidase: REQ_02610; 5'-nucleotidase: nagA.
- Deoxyguanosine <=> Guanine. Deoxyguanosine + Orthophosphate <=> Guanine + 2-Deoxy-D-ribose 1-phosphate (R01969, EC 2.4.2.1). Catalysed by purine-nucleoside phosphorylase: REQ_34200.
- Guanine => GMP. GMP + Diphosphate <=> Guanine + 5-Phospho-alpha-D-ribose 1-diphosphate (R01229, EC 2.4.2.8). Catalysed by hypoxanthine phosphoribosyltransferase: hpt.
- dGMP <=> dGDP. ATP + dGMP <=> ADP + dGDP (R02090, EC 2.7.4.8). Catalysed by guanylate kinase: gmK.
- Uracil => UMP. UMP + Diphosphate <=> Uracil + 5-Phospho-alpha-D-ribose 1-diphosphate (R00966, EC 2.4.2.9). Catalysed by uracil phosphoribosyltransferase: upp (REQ_34240); pyrimidine operon attenuation protein / uracil phosphoribosyltransferase: pyrR (REQ_21630).
- UMP => Uridine. UMP + H2O <=> Uridine + Orthophosphate (R00963, EC 3.1.3.5). Catalysed by 5'-nucleotidase: REQ_02610; 5'-nucleotidase: nagA.
- CMP => Cytidine. CMP + H2O <=> Cytidine + Orthophosphate (R00511, EC 3.1.3.5). Catalysed by 5'-nucleotidase: REQ_02610; 5'-nucleotidase: nagA.
- CMP <=> CDP. ATP + CMP <=> ADP + CDP (R00512, EC 2.7.4.25). Catalysed by CMP/dCMP kinase: REQ_24600.
- dUMP => dUDP. ATP + dUMP <=> ADP + dUDP (R02098, EC 2.7.4.9). Catalysed by dTMP kinase: REQ_33370.
- dUMP => Deoxyuridine. dUMP + H2O <=> Deoxyuridine + Orthophosphate (R02102, EC 3.1.3.5). Catalysed by 5'-nucleotidase: REQ_02610; 5'-nucleotidase: nagA.
- dCMP => Deoxycytidine. dCMP + H2O <=> Deoxycytidine + Orthophosphate (R01664, EC 3.1.3.5). Catalysed by 5'-nucleotidase: REQ_02610; 5'-nucleotidase: nagA.
- dCMP <=> dCDP. ATP + dCMP <=> ADP + dCDP (R01665, EC 2.7.4.25). Catalysed by CMP/dCMP kinase: REQ_24600.
- dCTP => dUTP. dCTP + H2O <=> dUTP + Ammonia (R02325, EC 3.5.4.13). Catalysed by dCTP deaminase: dcd (REQ_40680).
- dTMP => Thymidine. dTMP + H2O <=> Thymidine + Orthophosphate (R01569, EC 3.1.3.5). Catalysed by 5'-nucleotidase: REQ_02610; 5'-nucleotidase: nagA.
- dTTP => dTMP. dTTP + H2O <=> dTMP + Diphosphate (R11323, EC 3.6.1.9, 3.6.1.-). Catalysed by nucleoside triphosphate diphosphatase: REQ_12570; nucleoside triphosphate pyrophosphatase: REQ_33870.
- Inosine => Hypoxanthine. Inosine + H2O <=> Hypoxanthine + D-Ribose (R01770, EC 3.2.2.1). Catalysed by purine nucleosidase: REQ_22710.
- Adenosine <=> AMP. ATP + Adenosine <=> ADP + AMP (R00185, EC 2.7.1.20). Catalysed by adenosine kinase: REQ_28310.
- Adenosine => Adenine. Adenosine + H2O <=> Adenine + D-Ribose (R01245, EC 3.2.2.1). Catalysed by purine nucleosidase: REQ_22710.
- Adenosine <=> Adenine. Adenosine + Orthophosphate <=> Adenine + alpha-D-Ribose 1-phosphate (R01561, EC 2.4.2.1). Catalysed by purine-nucleoside phosphorylase: REQ_34200; purine-nucleoside/S-methyl-5'-thioadenosine phosphorylase / adenosine deaminase: REQ_27750.
- Xanthine => Xanthosine 5'-phosphate. Xanthosine 5'-phosphate + Diphosphate <=> Xanthine + 5-Phospho-alpha-D-ribose 1-diphosphate (R02142, EC 2.4.2.8). Catalysed by hypoxanthine phosphoribosyltransferase: hpt.
- Xanthosine 5'-phosphate => Xanthosine. Xanthosine 5'-phosphate + H2O <=> Xanthosine + Orthophosphate (R02719, EC 3.1.3.5). Catalysed by 5'-nucleotidase: REQ_02610; 5'-nucleotidase: nagA.
- Xanthosine => Xanthine. Xanthosine + H2O <=> Xanthine + D-Ribose (R02143, EC 3.2.2.1). Catalysed by purine nucleosidase: REQ_22710.
- Xanthosine <=> Xanthine. Xanthosine + Orthophosphate <=> Xanthine + alpha-D-Ribose 1-phosphate (R02297, EC 2.4.2.1). Catalysed by purine-nucleoside phosphorylase: REQ_34200.
- ATP => AMP. ATP + H2O <=> AMP + Diphosphate (R00087, EC 3.6.1.9). Catalysed by nucleoside triphosphate diphosphatase: REQ_12570.
- GTP => GMP. GTP + H2O <=> GMP + Diphosphate (R00426, EC 3.6.1.9). Catalysed by nucleoside triphosphate diphosphatase: REQ_12570.
- UTP => UMP. UTP + H2O <=> UMP + Diphosphate (R00662, EC 3.6.1.9, 3.6.1.-). Catalysed by nucleoside triphosphate diphosphatase: REQ_12570; nucleoside triphosphate pyrophosphatase: REQ_33870.
- CTP => CMP. CTP + H2O <=> CMP + Diphosphate (R00515, EC 3.6.1.9, 3.6.1.-). Catalysed by nucleoside triphosphate diphosphatase: REQ_12570; nucleoside triphosphate pyrophosphatase: REQ_33870.
- Guanosine => Guanine. Guanosine + H2O <=> Guanine + D-Ribose (R01677, EC 3.2.2.1). Catalysed by purine nucleosidase: REQ_22710.
- XTP => Xanthosine 5'-phosphate. XTP + H2O <=> Xanthosine 5'-phosphate + Diphosphate (R02720, EC 3.6.1.66). Catalysed by XTP/dITP diphosphohydrolase: REQ_17910.
- dIDP <=> dITP. ATP + dIDP <=> ADP + dITP (R03530, EC 2.7.4.6). Catalysed by nucleoside-diphosphate kinase: ndkA.
- dITP => 2'-Deoxyinosine 5'-phosphate. dITP + H2O <=> 2'-Deoxyinosine 5'-phosphate + Diphosphate (R03531, EC 3.6.1.66). Catalysed by XTP/dITP diphosphohydrolase: REQ_17910.
- 2'-Deoxyinosine 5'-phosphate => Deoxyinosine. 2'-Deoxyinosine 5'-phosphate + H2O <=> Deoxyinosine + Orthophosphate (R12958, EC 3.1.3.5). Catalysed by 5'-nucleotidase: REQ_02610; 5'-nucleotidase: nagA.
- Deoxyinosine <=> Hypoxanthine. Deoxyinosine + Orthophosphate <=> Hypoxanthine + 2-Deoxy-D-ribose 1-phosphate (R02748, EC 2.4.2.1). Catalysed by purine-nucleoside phosphorylase: REQ_34200.
- IDP <=> ITP. ATP + IDP <=> ADP + ITP (R00722, EC 2.7.4.6). Catalysed by nucleoside-diphosphate kinase: ndkA.
- dAMP <=> dADP. ATP + dAMP <=> ADP + dADP (R01547, EC 2.7.4.3). Catalysed by adenylate kinase: adk.
- dAMP => Deoxyadenosine. dAMP + H2O <=> Deoxyadenosine + Orthophosphate (R02088, EC 3.1.3.5). Catalysed by 5'-nucleotidase: REQ_02610; 5'-nucleotidase: nagA.
- Deoxyadenosine => Deoxyinosine. Deoxyadenosine + H2O <=> Deoxyinosine + Ammonia (R02556, EC 3.5.4.4). Catalysed by adenosine deaminase: add.
- Deoxyadenosine <=> Adenine. Deoxyadenosine + Orthophosphate <=> Adenine + 2-Deoxy-D-ribose 1-phosphate (R02557, EC 2.4.2.1). Catalysed by purine-nucleoside phosphorylase: REQ_34200.

Modules complete in this genome
- Adenine ribonucleotide biosynthesis, IMP => ADP,ATP (M00049)
- Guanine ribonucleotide biosynthesis, IMP => GDP,GTP (M00050)
- Pyrimidine ribonucleotide biosynthesis, UMP => UDP/UTP,CDP/CTP (M00052)
- Deoxyribonucleotide biosynthesis, ADP/GDP/CDP/UDP => dATP/dGTP/dCTP/dUTP (M00053)
- Pyrimidine deoxyribonucleotide biosynthesis, UDP => dTTP (M00938)
- Guanine ribonucleotide degradation, GMP => Urate (M00959)
- Adenine ribonucleotide degradation, AMP => Urate (M00958)
